Pathway: RNA degradation - Nitratiruptor sp. YY08-10
KEGG pathway nih03018
Organism: Nitratiruptor sp. YY08-10 (Prokaryotes > Bacteria > Campylobacterota > Nitratiruptor)
The steps and any description are KEGG's general ones. This genome's genes are matched to them by orthology.
Only part of this genome's gene assignments is listed here.
Class: Genetic Information Processing > Folding, sorting and degradation

The correct processing, quality control and turnover of cellular RNA molecules are critical to many aspects in the expression of genetic information. In eukaryotes, two major pathways of mRNA decay exist and both pathways are initiated by poly(A) shortening of the mRNA. In the 5' to 3' pathway, this is followed by decapping which then permits the 5' to 3' exonucleolytic degradation of transcripts. In the 3' to 5' pathway, the exosome, a large multisubunit complex, plays a key role. The exosome exists in archaeal cells, too. In bacteria, endoribonuclease E, a key enzyme involved in RNA decay and processing, organizes a protein complex called degradosome. RNase E or R interacts with the phosphate-dependent exoribonuclease polynucleotide phosphorylase, DEAD-box helicases, and additional factors in the RNA-degrading complex.

[Genes]
* NitYY0810_C1535: transcription termination factor Rho [K03628]
* NitYY0810_C1769: ATP-dependent RNA helicase DeaD [K05592; EC 5.6.2.7]
